# Metabolic pathways - Poecilia latipinna (sailfin molly) (part 2 of 13)
KEGG pathway plai01100
Organism: Poecilia latipinna (sailfin molly) (Eukaryotes > Animals > Fishes > other Teleostei)
The steps and any description are KEGG's general ones. This genome's genes are matched to them by orthology.

## N-glycan precursor biosynthesis (module M00055, complete in this genome)
14. (Glc)1 (GlcNAc)2 (Man)9 (PP-Dol)1 <=> (Glc)2 (GlcNAc)2 (Man)9 (PP-Dol)1. Dolichyl D-glucosyl phosphate + G10598 <=> Dolichyl phosphate + G10599 (R06263, EC 2.4.1.265). Catalysed by alpha-1,3-glucosyltransferase: alg8 (106960411).
15. (Glc)2 (GlcNAc)2 (Man)9 (PP-Dol)1 <=> (Glc)3 (GlcNAc)2 (Man)9 (PP-Dol)1. Dolichyl D-glucosyl phosphate + G10599 <=> Dolichyl phosphate + G00008 (R06264, EC 2.4.1.256). Catalysed by alpha-1,2-glucosyltransferase: alg10 (106956515).

## Citrate cycle (TCA cycle, Krebs cycle) (module M00009, complete in this genome)
1. Acetyl-CoA + Oxaloacetate <=> Citrate. Citrate + CoA <=> Acetyl-CoA + H2O + Oxaloacetate (R00351, EC 2.3.3.1). Catalysed by citrate synthase: cs (106936182).
2. Citrate <=> Isocitrate. Citrate <=> cis-Aconitate + H2O (R01325, EC 4.2.1.3). Catalysed by aconitate hydratase: 106935930, aco1 (106941332), aco2 (106961587). Then: Isocitrate <=> cis-Aconitate + H2O (R01900, EC 4.2.1.3). Catalysed by aconitate hydratase: 106935930, aco1, aco2. Alternatively: Citrate <=> Isocitrate (R01324, EC 4.2.1.3). Catalysed by aconitate hydratase: 106935930, aco1, aco2.
3. Isocitrate <=> 2-Oxoglutarate. Isocitrate + NADP+ <=> Oxalosuccinate + NADPH + H+ (R01899, EC 1.1.1.42). Catalysed by isocitrate dehydrogenase: idh2 (106953397), idh2 (106953783), idh1 (106957299). Then: Oxalosuccinate <=> 2-Oxoglutarate + CO2 (R00268, EC 1.1.1.42). Catalysed by isocitrate dehydrogenase: idh2, idh1. Alternatively: Isocitrate + NADP+ <=> 2-Oxoglutarate + CO2 + NADPH + H+ (R00267, EC 1.1.1.42). Catalysed by isocitrate dehydrogenase: idh2, idh1. Alternatively: Isocitrate + NAD+ <=> 2-Oxoglutarate + CO2 + NADH + H+ (R00709, EC 1.1.1.41). Catalysed by isocitrate dehydrogenase (NAD+): idh3g (106935736), 106938657, idh3b (106949172), idh3a (106956557).
4. 2-Oxoglutarate + Enzyme N6-(lipoyl)lysine => [Dihydrolipoyllysine-residue succinyltransferase] S-succinyldihydrolipoyllysine. 2-Oxoglutarate + Thiamin diphosphate <=> 3-Carboxy-1-hydroxypropyl-ThPP + CO2 (R00621, EC 1.2.4.2). Catalysed by 2-oxoglutarate dehydrogenase E1 component: ogdhb (106948124), ogdha (106953380). Then: 3-Carboxy-1-hydroxypropyl-ThPP + Enzyme N6-(lipoyl)lysine <=> [Dihydrolipoyllysine-residue succinyltransferase] S-succinyldihydrolipoyllysine + Thiamin diphosphate (R03316, EC 1.2.4.2). Catalysed by 2-oxoglutarate dehydrogenase E1 component: ogdhb, ogdha. Alternatively: 2-Oxoglutarate + Enzyme N6-(lipoyl)lysine <=> [Dihydrolipoyllysine-residue succinyltransferase] S-succinyldihydrolipoyllysine + CO2 (R01700, EC 1.2.4.2). Catalysed by 2-oxoglutarate dehydrogenase E1 component: ogdhb, ogdha.
5. [Dihydrolipoyllysine-residue succinyltransferase] S-succinyldihydrolipoyllysine => Succinyl-CoA + Enzyme N6-(dihydrolipoyl)lysine. Succinyl-CoA + Enzyme N6-(dihydrolipoyl)lysine <=> CoA + [Dihydrolipoyllysine-residue succinyltransferase] S-succinyldihydrolipoyllysine (R02570, EC 2.3.1.61). Catalysed by 2-oxoglutarate dehydrogenase E2 component (dihydrolipoamide succinyltransferase): 106941829, dlst (106957672).
6. Enzyme N6-(dihydrolipoyl)lysine <=> Enzyme N6-(lipoyl)lysine. Enzyme N6-(dihydrolipoyl)lysine + NAD+ <=> Enzyme N6-(lipoyl)lysine + NADH + H+ (R07618, EC 1.8.1.4). Catalysed by dihydrolipoyl dehydrogenase: dld (106961302).
7. Succinyl-CoA <=> Succinate. GTP + Succinate + CoA <=> GDP + Orthophosphate + Succinyl-CoA (R00432, EC 6.2.1.4). Catalysed by succinyl-CoA synthetase alpha subunit: suclg1 (106949929); succinyl-CoA synthetase beta subunit: sucla2 (106940792), suclg2 (106957145). Alternatively: ITP + Succinate + CoA <=> IDP + Orthophosphate + Succinyl-CoA (R00727, EC 6.2.1.4). Catalysed by succinyl-CoA synthetase alpha subunit: suclg1; succinyl-CoA synthetase beta subunit: sucla2, suclg2.
8. Succinate <=> Fumarate. Quinone + Succinate <=> Hydroquinone + Fumarate (R02164, EC 1.3.5.1). Catalysed by succinate dehydrogenase (ubiquinone) flavoprotein subunit: sdha (106964248); succinate dehydrogenase (ubiquinone) iron-sulfur subunit: 106947826, sdhb (106960349); succinate dehydrogenase (ubiquinone) cytochrome b560 subunit: sdhc (106962319); succinate dehydrogenase (ubiquinone) membrane anchor subunit: sdhd (106935004).
9. Fumarate <=> (S)-Malate. (S)-Malate <=> Fumarate + H2O (R01082, EC 4.2.1.2). Catalysed by fumarate hydratase, class II: fh (106955280).
10. (S)-Malate <=> Oxaloacetate. (S)-Malate + NAD+ <=> Oxaloacetate + NADH + H+ (R00342, EC 1.1.1.37). Catalysed by malate dehydrogenase: mdh1 (106937062), mdh1ab (106955506); malate dehydrogenase: mdh2 (106939839).

## Pentose phosphate pathway (Pentose phosphate cycle) (module M00004, complete in this genome)
1. beta-D-Glucose 6-phosphate <=> D-Glucono-1,5-lactone 6-phosphate. beta-D-Glucose 6-phosphate + NADP+ <=> D-Glucono-1,5-lactone 6-phosphate + NADPH + H+ (R02736, EC 1.1.1.363, 1.1.1.49). Catalysed by glucose-6-phosphate 1-dehydrogenase: g6pd (106963014); hexose-6-phosphate dehydrogenase: h6pd (106936584). Alternatively: beta-D-Glucose 6-phosphate + NAD+ <=> D-Glucono-1,5-lactone 6-phosphate + NADH + H+ (R10907, EC 1.1.1.363). Catalysed by glucose-6-phosphate 1-dehydrogenase: g6pd.
2. D-Glucono-1,5-lactone 6-phosphate <=> 6-Phospho-D-gluconate. D-Glucono-1,5-lactone 6-phosphate + H2O <=> 6-Phospho-D-gluconate (R02035, EC 3.1.1.31). Catalysed by 6-phosphogluconolactonase: pgls (106946687); hexose-6-phosphate dehydrogenase: h6pd.
3. 6-Phospho-D-gluconate <=> D-Ribulose 5-phosphate. 6-Phospho-D-gluconate + NADP+ <=> D-Ribulose 5-phosphate + CO2 + NADPH + H+ (R01528, EC 1.1.1.44). Catalysed by 6-phosphogluconate dehydrogenase: pgd (106942696). Alternatively: 6-Phospho-D-gluconate + NAD+ <=> D-Ribulose 5-phosphate + CO2 + NADH + H+ (R10221, EC 1.1.1.343). Catalysed by 6-phosphogluconate dehydrogenase: pgd.
4. D-Ribulose 5-phosphate <=> D-Xylulose 5-phosphate (R01529, EC 5.1.3.1). Catalysed by ribulose-phosphate 3-epimerase: rpe (106947256).
5. From the product of step 3: D-Ribulose 5-phosphate <=> D-Ribose 5-phosphate. D-Ribose 5-phosphate <=> D-Ribulose 5-phosphate (R01056, EC 5.3.1.6). Catalysed by ribose 5-phosphate isomerase A: rpia (106963567).
6. D-Ribose 5-phosphate + D-Xylulose 5-phosphate <=> Sedoheptulose 7-phosphate + D-Glyceraldehyde 3-phosphate. Sedoheptulose 7-phosphate + D-Glyceraldehyde 3-phosphate <=> D-Ribose 5-phosphate + D-Xylulose 5-phosphate (R01641, EC 2.2.1.1). Catalysed by transketolase: tkta (106945204), tkt (106952890), tktb (106959650).
7. Sedoheptulose 7-phosphate + D-Glyceraldehyde 3-phosphate <=> D-Erythrose 4-phosphate + D-Fructose 6-phosphate (R08575, EC 2.2.1.2). Catalysed by transaldolase: taldo1 (106952617).
8. D-Erythrose 4-phosphate + D-Xylulose 5-phosphate <=> D-Fructose 6-phosphate + D-Glyceraldehyde 3-phosphate. D-Fructose 6-phosphate + D-Glyceraldehyde 3-phosphate <=> D-Erythrose 4-phosphate + D-Xylulose 5-phosphate (R01067, EC 2.2.1.1). Catalysed by transketolase: tkta, tkt, tktb.
9. D-Fructose 6-phosphate <=> alpha-D-Glucose 6-phosphate. alpha-D-Glucose 6-phosphate <=> D-Fructose 6-phosphate (R13199, EC 5.3.1.9). Catalysed by glucose-6-phosphate isomerase: gpia (106938894), gpib (106957723).
10. alpha-D-Glucose 6-phosphate <=> beta-D-Glucose 6-phosphate (R02739, EC 5.3.1.9). Catalysed by glucose-6-phosphate isomerase: gpia, gpib.

## Glycolysis (Embden-Meyerhof pathway), glucose => pyruvate (module M00001, complete in this genome)
1. alpha-D-Glucose <=> alpha-D-Glucose 6-phosphate. ATP + alpha-D-Glucose <=> ADP + alpha-D-Glucose 6-phosphate (R01786, EC 2.7.1.1, 2.7.1.2). Catalysed by hexokinase: 106934578, hk2 (106957698), 106964127, 106965155, 106965156; glucokinase: gck (106962841). Alternatively: alpha-D-Glucose + ADP <=> alpha-D-Glucose 6-phosphate + AMP (R09085, EC 2.7.1.147). Catalysed by ADP-dependent glucokinase: adpgk (106939116), adpgk2 (106941857).
2. alpha-D-Glucose 6-phosphate <=> D-Fructose 6-phosphate. Reaction R13199 (gpia, gpib), as in step 9 of module M00004.
3. D-Fructose 6-phosphate <=> D-Fructose 1,6-bisphosphate. ATP + D-Fructose 6-phosphate <=> ADP + D-Fructose 1,6-bisphosphate (R00756, EC 2.7.1.11). Catalysed by 6-phosphofructokinase 1: pfkpa (106945829), pfkla (106948034), pfkmb (106954427), 106956212, 106960482.
4. D-Fructose 1,6-bisphosphate <=> Glycerone phosphate + D-Glyceraldehyde 3-phosphate (R01068, EC 4.1.2.13). Catalysed by fructose-bisphosphate aldolase, class I: 106934947, aldob (106946862), 106947526, 106947530, aldocb (106955031).
5. Glycerone phosphate <=> D-Glyceraldehyde 3-phosphate. D-Glyceraldehyde 3-phosphate <=> Glycerone phosphate (R01015, EC 5.3.1.1). Catalysed by triosephosphate isomerase (TIM): tpi1b (106951131), tpi1a (106952236).
6. D-Glyceraldehyde 3-phosphate <=> 3-Phospho-D-glyceroyl phosphate. D-Glyceraldehyde 3-phosphate + Orthophosphate + NAD+ <=> 3-Phospho-D-glyceroyl phosphate + NADH + H+ (R01061, EC 1.2.1.12). Catalysed by glyceraldehyde 3-phosphate dehydrogenase (phosphorylating): 106952227, gapdh (106955760); glyceraldehyde-3-phosphate dehydrogenase (phosphorylating), spermatogenic: gapdhs (106953061).
7. 3-Phospho-D-glyceroyl phosphate <=> 3-Phospho-D-glycerate. ATP + 3-Phospho-D-glycerate <=> ADP + 3-Phospho-D-glyceroyl phosphate (R01512, EC 2.7.2.3). Catalysed by phosphoglycerate kinase: 106937702, 106941925.
8. 3-Phospho-D-glycerate <=> 2-Phospho-D-glycerate. 2-Phospho-D-glycerate <=> 3-Phospho-D-glycerate (R01518, EC 5.4.2.11). Catalysed by 2,3-bisphosphoglycerate-dependent phosphoglycerate mutase: 106952557, 106955184, 106959457, pgam1b (106964645); bisphosphoglycerate/phosphoglycerate mutase: bpgm (106945301).
9. 2-Phospho-D-glycerate <=> Phosphoenolpyruvate. 2-Phospho-D-glycerate <=> Phosphoenolpyruvate + H2O (R00658, EC 4.2.1.11). Catalysed by enolase 1/2/3: eno1b (106940710), eno2 (106951126), 106952235, eno1a (106953236), eno3 (106958329); enolase 4: eno4 (106961146).
10. Phosphoenolpyruvate <=> Pyruvate. ATP + Pyruvate <=> ADP + Phosphoenolpyruvate (R00200, EC 2.7.1.40). Catalysed by pyruvate kinase: pkma (106939819), pkmb (106940649), pklr (106957060).

## O-glycan biosynthesis, mannose type (core M3) (module M00872, complete in this genome)
1. Dolichyl phosphate D-mannose + [Protein]-L-serine <=> (Man)1 (Ser/Thr)1. Dolichyl phosphate D-mannose + [Protein]-L-serine <=> Dolichyl phosphate + G13027 (R07620, EC 2.4.1.109). Catalysed by dolichyl-phosphate-mannose-protein mannosyltransferase: pomt2 (106957573), pomt1 (106962333).
2. (Man)1 (Ser/Thr)1 <=> (GlcNAc)1 (Man)1 (Ser/Thr)1. UDP-N-acetyl-D-glucosamine + G13027 <=> UDP + G13087 (R11407, EC 2.4.1.312). Catalysed by protein O-mannose beta-1,4-N-acetylglucosaminyltransferase: pomgnt2 (106953448).
3. (GlcNAc)1 (Man)1 (Ser/Thr)1 <=> O-mannose core M3. G13087 + UDP-N-acetyl-D-galactosamine <=> O-mannose core M3 + UDP (R12292, EC 2.4.1.313). Catalysed by beta-1,3-N-acetylgalactosaminyltransferase 2: b3galnt2 (106949762).
4. O-mannose core M3 <=> Phospho-core M3. O-mannose core M3 + ATP <=> Phospho-core M3 + ADP (R12293, EC 2.7.1.183). Catalysed by glycoprotein-mannosyl O6-kinase: pomk (106947027).
5. New starting compound: CTP + D-Ribitol 5-phosphate <=> CDP-ribitol. CTP + D-Ribitol 5-phosphate <=> Diphosphate + CDP-ribitol (R02921, EC 2.7.7.40). Catalysed by D-ribitol-5-phosphate cytidylyltransferase: 106936596, crppa (106958115).
6. CDP-ribitol + Phospho-core M3 <=> (GalNAc)1 (GlcNAc)1 (Man)1 (Rib-ol)1 (P)2 (Ser/Thr)1. Phospho-core M3 + CDP-ribitol <=> G13093 + CMP (R12294, EC 2.7.8.-). Catalysed by fukutin: fktn (106939092).
7. (GalNAc)1 (GlcNAc)1 (Man)1 (Rib-ol)1 (P)2 (Ser/Thr)1 <=> (GalNAc)1 (GlcNAc)1 (Man)1 (Rib-ol)2 (P)3 (Ser/Thr)1. G13093 + CDP-ribitol <=> G13094 + CMP (R12295, EC 2.7.8.-). Catalysed by fukutin-related protein: fkrp (106953842).
8. (GalNAc)1 (GlcNAc)1 (Man)1 (Rib-ol)2 (P)3 (Ser/Thr)1 <=> (GalNAc)1 (GlcNAc)1 (Man)1 (Rib-ol)2 (Xyl)1 (P)3 (Ser/Thr)1. UDP-D-xylose + G13094 <=> UDP + G13095 (R12244, EC 2.4.2.61). Catalysed by alpha-dystroglycan beta1,4-xylosyltransferase: rxylt1 (106956353).
9. (GalNAc)1 (GlcNAc)1 (Man)1 (Rib-ol)2 (Xyl)1 (P)3 (Ser/Thr)1 <=> (GalNAc)1 (GlcA)1 (GlcNAc)1 (Man)1 (Rib-ol)2 (Xyl)1 (P)3 (Ser/Thr)1. G13095 + UDP-D-glucuronate <=> G13096 + UDP (R12296, EC 2.4.1.-). Catalysed by beta-1,4-glucuronyltransferase 1: b4gat1 (106946466).
10. (GalNAc)1 (GlcA)1 (GlcNAc)1 (Man)1 (Rib-ol)2 (Xyl)1 (P)3 (Ser/Thr)1 <=> (GalNAc)1 (GlcA)1 (GlcNAc)1 (Man)1 (Rib-ol)2 (Xyl)2 (P)3 (Ser/Thr)1. G13096 + UDP-D-xylose <=> G13097 + UDP (R12297, EC 2.4.2.-). Catalysed by glycosyltransferase-like protein LARGE: large2 (106958885).
11. (GalNAc)1 (GlcA)1 (GlcNAc)1 (Man)1 (Rib-ol)2 (Xyl)2 (P)3 (Ser/Thr)1 <=> (GalNAc)1 (GlcA)2 (GlcNAc)1 (Man)1 (Rib-ol)2 (Xyl)2 (P)3 (Ser/Thr)1. G13097 + UDP-D-glucuronate <=> G13098 + UDP (R12298, EC 2.4.1.-). Catalysed by glycosyltransferase-like protein LARGE: large2.

## Lysine degradation, lysine => saccharopine => acetoacetyl-CoA (module M00032, complete in this genome)
1. L-Lysine <=> N6-(L-1,3-Dicarboxypropyl)-L-lysine. N6-(L-1,3-Dicarboxypropyl)-L-lysine + NADP+ + H2O <=> L-Lysine + 2-Oxoglutarate + NADPH + H+ (R00716, EC 1.5.1.8). Catalysed by alpha-aminoadipic semialdehyde synthase: aass (106934445).
2. N6-(L-1,3-Dicarboxypropyl)-L-lysine <=> L-2-Aminoadipate 6-semialdehyde. N6-(L-1,3-Dicarboxypropyl)-L-lysine + NAD+ + H2O <=> L-Glutamate + L-2-Aminoadipate 6-semialdehyde + NADH + H+ (R02313, EC 1.5.1.9). Catalysed by alpha-aminoadipic semialdehyde synthase: aass.
3. L-2-Aminoadipate 6-semialdehyde <=> L-2-Aminoadipate. L-2-Aminoadipate 6-semialdehyde + NAD+ + H2O <=> L-2-Aminoadipate + NADH + H+ (R03102, EC 1.2.1.31). Catalysed by aldehyde dehydrogenase family 7 member A1: aldh7a1 (106961790). Alternatively: L-2-Aminoadipate 6-semialdehyde + NADP+ + H2O <=> L-2-Aminoadipate + NADPH + H+ (R03103, EC 1.2.1.31). Catalysed by aldehyde dehydrogenase family 7 member A1: aldh7a1.
4. L-2-Aminoadipate <=> 2-Oxoadipate. L-2-Aminoadipate + 2-Oxoglutarate <=> 2-Oxoadipate + L-Glutamate (R01939, EC 2.6.1.39). Catalysed by kynurenine/2-aminoadipate aminotransferase: aadat (106946474).
5. 2-Oxoadipate + Enzyme N6-(lipoyl)lysine => [Dihydrolipoyllysine-residue succinyltransferase] S-glutaryldihydrolipoyllysine. 2-Oxoadipate + Enzyme N6-(lipoyl)lysine <=> [Dihydrolipoyllysine-residue succinyltransferase] S-glutaryldihydrolipoyllysine + CO2 (R01940, EC 1.2.4.-). Catalysed by 2-oxoadipate dehydrogenase E1 component: dhtkd1 (106946083). Alternatively: 2-Oxoadipate + Thiamin diphosphate <=> 4-Carboxy-1-hydroxybutyryl-ThPP + CO2 (R13166, EC 1.2.4.-). Catalysed by 2-oxoadipate dehydrogenase E1 component: dhtkd1. Then: 4-Carboxy-1-hydroxybutyryl-ThPP + Enzyme N6-(lipoyl)lysine <=> [Dihydrolipoyllysine-residue succinyltransferase] S-glutaryldihydrolipoyllysine + Thiamin diphosphate (R13167, EC 1.2.4.-). Catalysed by 2-oxoadipate dehydrogenase E1 component: dhtkd1.
6. [Dihydrolipoyllysine-residue succinyltransferase] S-glutaryldihydrolipoyllysine => Glutaryl-CoA. Glutaryl-CoA + Enzyme N6-(dihydrolipoyl)lysine <=> CoA + [Dihydrolipoyllysine-residue succinyltransferase] S-glutaryldihydrolipoyllysine (R02571, EC 2.3.1.61). Catalysed by 2-oxoglutarate dehydrogenase E2 component (dihydrolipoamide succinyltransferase): 106941829, dlst.
- Alternative to steps 5-6: 2-Oxoadipate <=> Glutaryl-CoA. 2-Oxoadipate + CoA + NAD+ <=> Glutaryl-CoA + CO2 + NADH + H+ (R01933, EC 1.2.1.-). Catalysed by dihydrolipoyl dehydrogenase: dld; 2-oxoglutarate dehydrogenase E2 component (dihydrolipoamide succinyltransferase): 106941829, dlst; 2-oxoadipate dehydrogenase E1 component: dhtkd1.
7. New starting compound: Enzyme N6-(dihydrolipoyl)lysine <=> Enzyme N6-(lipoyl)lysine. Reaction R07618 (dld), as in step 6 of module M00009.
8. From the product of step 6: Glutaryl-CoA <=> Crotonoyl-CoA. Glutaryl-CoA + Electron-transferring flavoprotein <=> Crotonoyl-CoA + Reduced electron-transferring flavoprotein + CO2 (R02488, EC 1.3.8.6). Catalysed by glutaryl-CoA dehydrogenase: gcdhb (106949549).
9. Crotonoyl-CoA <=> (S)-3-Hydroxybutanoyl-CoA. Reaction R03026 (echs1, ehhadh, hadhab), as in step 26 of module M00087.
10. (S)-3-Hydroxybutanoyl-CoA <=> Acetoacetyl-CoA. Reaction R01975 (hadh, ehhadh), as in step 27 of module M00087.

## Methionine salvage pathway (module M00034, complete in this genome)
1. L-Methionine <=> S-Adenosyl-L-methionine. Orthophosphate + Diphosphate + S-Adenosyl-L-methionine <=> ATP + L-Methionine + H2O (R00177, EC 2.5.1.6). Catalysed by S-adenosylmethionine synthetase: mat2b (106952601), mat2aa (106959084), mat1a (106959544), mat2ab (106961885), mat2al (106963265).
2. S-Adenosyl-L-methionine <=> S-Adenosylmethioninamine. S-Adenosyl-L-methionine + H+ <=> S-Adenosylmethioninamine + CO2 (R00178, EC 4.1.1.50). Catalysed by S-adenosylmethionine decarboxylase: amd1 (106953811).
3. S-Adenosylmethioninamine <=> 5'-Methylthioadenosine. S-Adenosylmethioninamine + Putrescine <=> 5'-Methylthioadenosine + Spermidine (R01920, EC 2.5.1.16). Catalysed by spermidine synthase: srm (106945154).
4. 5'-Methylthioadenosine <=> 5-Methylthio-D-ribose. Reaction R01401. No gene is listed for this step.
5. 5-Methylthio-D-ribose <=> S-Methyl-5-thio-D-ribose 1-phosphate. Reaction R04143. No gene is listed for this step.
- Alternative to steps 4-5: 5'-Methylthioadenosine <=> S-Methyl-5-thio-D-ribose 1-phosphate. 5'-Methylthioadenosine + Orthophosphate <=> Adenine + S-Methyl-5-thio-D-ribose 1-phosphate (R01402, EC 2.4.2.28). Catalysed by 5'-methylthioadenosine phosphorylase: mtap (106949621); purine-nucleoside/S-methyl-5'-thioadenosine phosphorylase / adenosine deaminase: lacc1 (106959336).
6. S-Methyl-5-thio-D-ribose 1-phosphate <=> S-Methyl-5-thio-D-ribulose 1-phosphate (R04420, EC 5.3.1.23). Catalysed by methylthioribose-1-phosphate isomerase: mri1 (106960589).
7. S-Methyl-5-thio-D-ribulose 1-phosphate <=> 2,3-Diketo-5-methylthiopentyl-1-phosphate. S-Methyl-5-thio-D-ribulose 1-phosphate <=> 2,3-Diketo-5-methylthiopentyl-1-phosphate + H2O (R07392, EC 4.2.1.109). Catalysed by methylthioribulose-1-phosphate dehydratase: apip (106951469).
8. 2,3-Diketo-5-methylthiopentyl-1-phosphate <=> 2-Hydroxy-3-keto-5-methylthiopentenyl-1-phosphate. Reaction R07393. No gene is listed for this step.
9. 2-Hydroxy-3-keto-5-methylthiopentenyl-1-phosphate <=> 1,2-Dihydroxy-5-(methylthio)pent-1-en-3-one. Reaction R07394. No gene is listed for this step.
- Alternative to steps 8-9: 2,3-Diketo-5-methylthiopentyl-1-phosphate <=> 1,2-Dihydroxy-5-(methylthio)pent-1-en-3-one. 2,3-Diketo-5-methylthiopentyl-1-phosphate + H2O <=> 1,2-Dihydroxy-5-(methylthio)pent-1-en-3-one + Orthophosphate (R07395, EC 3.1.3.77). Catalysed by enolase-phosphatase E1: enoph1 (106963271).
10. 1,2-Dihydroxy-5-(methylthio)pent-1-en-3-one <=> 4-Methylthio-2-oxobutanoic acid. 1,2-Dihydroxy-5-(methylthio)pent-1-en-3-one + Oxygen <=> 4-Methylthio-2-oxobutanoic acid + Formate (R07364, EC 1.13.11.54). Catalysed by 1,2-dihydroxy-3-keto-5-methylthiopentene dioxygenase: adi1 (106935235).
11. 4-Methylthio-2-oxobutanoic acid <=> L-Methionine. 4-Methylthio-2-oxobutanoic acid + L-Glutamate <=> L-Methionine + 2-Oxoglutarate (R07396, EC 2.6.1.5). Catalysed by tyrosine aminotransferase: tat (106941463).

## Leucine degradation, leucine => acetoacetate + acetyl-CoA (module M00036, complete in this genome)
1. L-Leucine <=> 4-Methyl-2-oxopentanoate. L-Leucine + 2-Oxoglutarate <=> 4-Methyl-2-oxopentanoate + L-Glutamate (R01090, EC 2.6.1.42). Catalysed by branched-chain amino acid aminotransferase: bcat1 (106958092), bcat2 (106962423).
2. 4-Methyl-2-oxopentanoate + Enzyme N6-(lipoyl)lysine => [Dihydrolipoyllysine-residue (2-methylpropanoyl)transferase] S-(3-methylbutanoyl)dihydrolipoyllysine. 4-Methyl-2-oxopentanoate + Thiamin diphosphate <=> 3-Methyl-1-hydroxybutyl-ThPP + CO2 (R07601, EC 1.2.4.4). Catalysed by 2-oxoisovalerate dehydrogenase E1 component subunit alpha: bckdha (106941812); 2-oxoisovalerate dehydrogenase E1 component subunit beta: bckdhb (106956093). Then: 3-Methyl-1-hydroxybutyl-ThPP + Enzyme N6-(lipoyl)lysine <=> [Dihydrolipoyllysine-residue (2-methylpropanoyl)transferase] S-(3-methylbutanoyl)dihydrolipoyllysine + Thiamin diphosphate (R07602, EC 1.2.4.4). Catalysed by 2-oxoisovalerate dehydrogenase E1 component subunit alpha: bckdha; 2-oxoisovalerate dehydrogenase E1 component subunit beta: bckdhb.
3. [Dihydrolipoyllysine-residue (2-methylpropanoyl)transferase] S-(3-methylbutanoyl)dihydrolipoyllysine <=> 3-Methylbutanoyl-CoA + Enzyme N6-(dihydrolipoyl)lysine. 3-Methylbutanoyl-CoA + Enzyme N6-(dihydrolipoyl)lysine <=> CoA + [Dihydrolipoyllysine-residue (2-methylpropanoyl)transferase] S-(3-methylbutanoyl)dihydrolipoyllysine (R04097, EC 2.3.1.168). Catalysed by 2-oxoisovalerate dehydrogenase E2 component (dihydrolipoyl transacylase): dbt (106959787).
4. Enzyme N6-(dihydrolipoyl)lysine <=> Enzyme N6-(lipoyl)lysine. Reaction R07618 (dld), as in step 6 of module M00009.
5. From the product of step 3: 3-Methylbutanoyl-CoA <=> 3-Methylcrotonyl-CoA. 3-Methylbutanoyl-CoA + FAD <=> 3-Methylcrotonyl-CoA + FADH2 (R04095, EC 1.3.8.4, 1.3.8.7). Catalysed by acyl-CoA dehydrogenase: acadm; isovaleryl-CoA dehydrogenase: ivd (106954625).
6. 3-Methylcrotonyl-CoA <=> 3-Methylglutaconyl-CoA. ATP + 3-Methylcrotonyl-CoA + HCO3- <=> ADP + Orthophosphate + 3-Methylglutaconyl-CoA (R04138, EC 6.4.1.4). Catalysed by 3-methylcrotonyl-CoA carboxylase alpha subunit: mccc1 (106946033); 3-methylcrotonyl-CoA carboxylase beta subunit: mccc2 (106955678), 106964854.
7. 3-Methylglutaconyl-CoA <=> (S)-3-Hydroxy-3-methylglutaryl-CoA. (S)-3-Hydroxy-3-methylglutaryl-CoA <=> 3-Methylglutaconyl-CoA + H2O (R02085, EC 4.2.1.18). Catalysed by methylglutaconyl-CoA hydratase: auh (106940311).
8. (S)-3-Hydroxy-3-methylglutaryl-CoA <=> Acetoacetate. (S)-3-Hydroxy-3-methylglutaryl-CoA <=> Acetyl-CoA + Acetoacetate (R01360, EC 4.1.3.4). Catalysed by hydroxymethylglutaryl-CoA lyase: hmgcl (106951731), hmgcll1 (106964734).

## GPI-anchor biosynthesis, core oligosaccharide (module M00065, complete in this genome)
1. 1-Phosphatidyl-D-myo-inositol <=> (GlcNAc)1 (Ino-P)1. UDP-N-acetyl-D-glucosamine + 1-Phosphatidyl-D-myo-inositol <=> UDP + G00143 (R05916, EC 2.4.1.198). Catalysed by phosphatidylinositol N-acetylglucosaminyltransferase subunit A: piga (106939316); phosphatidylinositol N-acetylglucosaminyltransferase subunit H: pigh (106960686); phosphatidylinositol N-acetylglucosaminyltransferase subunit C: pigc (106963727); phosphatidylinositol N-acetylglucosaminyltransferase subunit Q: 106940679, pigq (106958726); phosphatidylinositol N-acetylglucosaminyltransferase subunit P: pigp (106954971); dolichol phosphate-mannose biosynthesis regulatory protein: dpm2 (106956712); phosphatidylinositol N-acetylglucosaminyltransferase subunit Y: pigy (106950407).
2. (GlcNAc)1 (Ino-P)1 <=> (GlcN)1 (Ino-P)1. G00143 + H2O <=> G00144 + Acetate (R05917, EC 3.5.1.89). Catalysed by N-acetylglucosaminylphosphatidylinositol deacetylase: pigl (106936215).
3. (GlcN)1 (Ino-P)1 <=> (GlcN)1 (Ino(acyl)-P)1. G00144 + Palmitoyl-CoA <=> G00145 + CoA (R05918, EC 2.3.-.-). Catalysed by glucosaminylphosphatidylinositol acyltransferase: pigw (106956664).
4. (GlcN)1 (Ino(acyl)-P)1 <=> (GlcN)1 (Ino(acyl)-P)1 (Man)1. Dolichyl phosphate D-mannose + G00145 <=> Dolichyl phosphate + G00146 (R05919, EC 2.4.1.-). Catalysed by GPI mannosyltransferase 1 subunit M: pigm (106962085); GPI mannosyltransferase 1 subunit X: pigx (106955772).
5. (GlcN)1 (Ino(acyl)-P)1 (Man)1 <=> (GlcN)1 (Ino(acyl)-P)1 (Man)2. G00146 + Dolichyl phosphate D-mannose <=> G13128 + Dolichyl phosphate (R12350, EC 2.4.1.-). Catalysed by GPI mannosyltransferase 2: pigv (106964117).
6. (GlcN)1 (Ino(acyl)-P)1 (Man)2 <=> (GlcN)1 (Ino(acyl)-P)1 (Man)2 (EtN)1 (P)1. G13128 + Phosphatidylethanolamine <=> G00148 + 1,2-Diacyl-sn-glycerol (R12351, EC 2.7.-.-). Catalysed by GPI ethanolamine phosphate transferase 1: pign (106950785).
7. (GlcN)1 (Ino(acyl)-P)1 (Man)2 (EtN)1 (P)1 <=> (GlcN)1 (Ino(acyl)-P)1 (Man)3 (EtN)1 (P)1. Dolichyl phosphate D-mannose + G00148 <=> Dolichyl phosphate + G00149 (R05922, EC 2.4.1.-). Catalysed by GPI mannosyltransferase 3: pigb (106954274).
8. (GlcN)1 (Ino(acyl)-P)1 (Man)3 (EtN)1 (P)1 <=> (GlcN)1 (Ino(acyl)-P)1 (Man)3 (EtN)2 (P)2. Phosphatidylethanolamine + G00149 <=> 1,2-Diacyl-sn-glycerol + G13044 (R08107, EC 2.7.-.-). Catalysed by GPI ethanolamine phosphate transferase 2/3 subunit F: pigf (106948655); GPI ethanolamine phosphate transferase 3 subunit O: pigo (106950116).
9. (GlcN)1 (Ino(acyl)-P)1 (Man)3 (EtN)2 (P)2 <=> (GlcN)1 (Ino(acyl)-P)1 (Man)3 (EtN)3 (P)3. Phosphatidylethanolamine + G13044 <=> 1,2-Diacyl-sn-glycerol + G13152 (R12702, EC 2.7.-.-). Catalysed by GPI ethanolamine phosphate transferase 2/3 subunit F: pigf; ethanolamine phosphate transferase 2 subunit G: pigg (106957940).

## Gluconeogenesis, oxaloacetate => fructose-6P (module M00003, complete in this genome)
1. Oxaloacetate <=> Phosphoenolpyruvate. GTP + Oxaloacetate <=> GDP + Phosphoenolpyruvate + CO2 (R00431, EC 4.1.1.32). Catalysed by phosphoenolpyruvate carboxykinase (GTP): pck1 (106957076), pck2 (106963429). Alternatively: ITP + Oxaloacetate <=> IDP + Phosphoenolpyruvate + CO2 (R00726, EC 4.1.1.32). Catalysed by phosphoenolpyruvate carboxykinase (GTP): pck1, pck2.
2. Phosphoenolpyruvate <=> 2-Phospho-D-glycerate. Reaction R00658 (eno1b, eno2, 106952235, eno1a, eno3, eno4), as in step 9 of module M00001.
3. 2-Phospho-D-glycerate <=> 3-Phospho-D-glycerate. Reaction R01518 (106952557, 106955184, 106959457, pgam1b, bpgm), as in step 8 of module M00001.
4. 3-Phospho-D-glycerate <=> 3-Phospho-D-glyceroyl phosphate. Reaction R01512 (106937702, 106941925), as in step 7 of module M00001.
5. 3-Phospho-D-glyceroyl phosphate <=> D-Glyceraldehyde 3-phosphate. Reaction R01061 (106952227, gapdh, gapdhs), as in step 6 of module M00001.
6. D-Glyceraldehyde 3-phosphate <=> Glycerone phosphate. Reaction R01015 (tpi1b, tpi1a), as in step 5 of module M00001.
7. Glycerone phosphate + D-Glyceraldehyde 3-phosphate <=> D-Fructose 1,6-bisphosphate. Reaction R01068 (106934947, aldob, 106947526, 106947530, aldocb), as in step 4 of module M00001.
8. D-Fructose 1,6-bisphosphate <=> D-Fructose 6-phosphate. D-Fructose 1,6-bisphosphate + H2O <=> D-Fructose 6-phosphate + Orthophosphate (R00762, EC 3.1.3.11). Catalysed by fructose-1,6-bisphosphatase I: 106962120, fbp2 (106962121), 106963671.

## Glucuronate pathway (uronate pathway) (module M00014, complete in this genome)
1. UDP-glucose <=> UDP-glucuronate. UDP-glucose + H2O + 2 NAD+ <=> UDP-glucuronate + 2 NADH + 2 H+ (R00286, EC 1.1.1.22). Catalysed by UDPglucose 6-dehydrogenase: ugdh (106947386).
2. UDP-glucuronate <=> beta-D-Glucuronoside. UDP-glucuronate + ROH <=> UDP + beta-D-Glucuronoside (R01383, EC 2.4.1.17). Catalysed by glucuronosyltransferase: 106936028, 106937158, 106950510, 106951412, 106951413, 106952965, 106952985, 106956939, 106956941, ugt1a1 (106959622), 106964908.
3. beta-D-Glucuronoside <=> D-Glucuronate. H2O + beta-D-Glucuronoside <=> D-Glucuronate + Alcohol (R01478, EC 3.2.1.31). Catalysed by beta-glucuronidase: gusb (106956648); klotho: kl (106951393).
4. D-Glucuronate <=> L-Gulonate. L-Gulonate + NADP+ <=> D-Glucuronate + NADPH + H+ (R01481, EC 1.1.1.2). Catalysed by alcohol dehydrogenase (NADP+): akr1a1b (106937012), akr1a1a (106944590).
5. L-Gulonate <=> 3-Dehydro-L-gulonate. L-Gulonate + NAD+ <=> 3-Dehydro-L-gulonate + NADH + H+ (R02640, EC 1.1.1.45). Catalysed by L-gulonate 3-dehydrogenase: cryl1 (106935265).
6. 3-Dehydro-L-gulonate <=> L-Xylulose. 3-Dehydro-L-gulonate <=> L-Xylulose + CO2 (R01905, EC 4.1.1.34). Catalysed by dehydro-L-gulonate decarboxylase: bkgd (106949400).
7. L-Xylulose <=> Xylitol. Xylitol + NADP+ <=> L-Xylulose + NADPH + H+ (R01904, EC 1.1.1.10). Catalysed by L-xylulose reductase: dcxr (106936427).
8. Xylitol <=> D-Xylulose. Xylitol + NAD+ <=> D-Xylulose + NADH + H+ (R01896, EC 1.1.1.14). Catalysed by L-iditol 2-dehydrogenase: sord (106961239).
9. D-Xylulose <=> D-Xylulose 5-phosphate. ATP + D-Xylulose <=> ADP + D-Xylulose 5-phosphate (R01639, EC 2.7.1.17). Catalysed by xylulokinase: xylb (106962304).

## N-glycan biosynthesis, complex type (module M00075, complete in this genome)
1. (GlcNAc)3 (Man)5 (Asn)1 <=> (GlcNAc)3 (Man)3 (Asn)1. G00013 + 2 H2O <=> G00014 + 2 alpha-D-Mannose (R05984, EC 3.2.1.114). Catalysed by alpha-mannosidase II: 106943897, man2a2 (106945048).
2. (GlcNAc)3 (Man)3 (Asn)1 <=> (GlcNAc)4 (Man)3 (Asn)1. UDP-N-acetyl-D-glucosamine + G00014 <=> UDP + G00015 (R05985, EC 2.4.1.143). Catalysed by alpha-1,6-mannosyl-glycoprotein beta-1,2-N-acetylglucosaminyltransferase: 106944988, mgat2 (106955546).
3. (GlcNAc)4 (Man)3 (Asn)1 <=> (GlcNAc)5 (Man)3 (Asn)1. UDP-N-acetyl-D-glucosamine + G00015 <=> UDP + G00019 (R05986, EC 2.4.1.144). Catalysed by beta-1,4-mannosyl-glycoprotein beta-1,4-N-acetylglucosaminyltransferase: mgat3b (106953412).
4. From the product of step 2: (GlcNAc)4 (Man)3 (Asn)1 <=> (GlcNAc)5 (Man)3 (Asn)1. UDP-N-acetyl-D-glucosamine + G00015 <=> UDP + G00020 (R05987, EC 2.4.1.145). Catalysed by alpha-1,3-mannosylglycoprotein beta-1,4-N-acetylglucosaminyltransferase A/B: mgat4b (106935480), mgat4a (106948788).
5. (GlcNAc)5 (Man)3 (Asn)1 <=> (GlcNAc)6 (Man)3 (Asn)1. UDP-N-acetyl-D-glucosamine + G00020 <=> UDP + G00021 (R05991, EC 2.4.1.155). Catalysed by alpha-1,3(6)-mannosylglycoprotein beta-1,6-N-acetyl-glucosaminyltransferase: 106936559, mgat5 (106948945); mannosyl alpha-1,6-glycoprotein beta-1,6-N-acetyl-glucosaminyltransferase, isozyme B: 106952195, mgat5b (106957838).
6. (GlcNAc)6 (Man)3 (Asn)1 <=> (GlcNAc)7 (Man)3 (Asn)1. UDP-N-acetyl-D-glucosamine + G00021 <=> UDP + G00022 (R05992, EC 2.4.1.201). Catalysed by alpha-1,3-mannosylglycoprotein beta-1,4-N-acetylglucosaminyltransferase C: mgat4c (106946939), 106952455, 106955720.
7. From the product of step 2: (GlcNAc)4 (Man)3 (Asn)1 <=> Core fucose. GDP-L-fucose + G00015 <=> GDP + Core fucose (R05988, EC 2.4.1.68). Catalysed by glycoprotein 6-alpha-L-fucosyltransferase: fut8 (106957939), 106963015.
8. Core fucose <=> (Gal)2 (GlcNAc)4 (LFuc)1 (Man)3 (Asn)1. 2 UDP-D-galactose + Core fucose <=> 2 UDP + G00017 (R05989, EC 2.4.1.38). Catalysed by beta-1,4-galactosyltransferase 1: 106940656, 106940657, 106944964, b4galt1l (106958577); beta-1,4-galactosyltransferase 3: b4galt3 (106959659), 106964729.
9. (Gal)2 (GlcNAc)4 (LFuc)1 (Man)3 (Asn)1 <=> DS 3. 2 CMP-N-acetylneuraminate + G00017 <=> 2 CMP + DS 3 (R05990, EC 2.4.3.1). Catalysed by beta-galactoside alpha-2,6-sialyltransferase (sialyltransferase 1): 106942835.

## Adenine ribonucleotide degradation, AMP => Urate (module M00958, complete in this genome)
1. AMP <=> IMP. AMP + H2O <=> IMP + Ammonia (R00181, EC 3.5.4.6). Catalysed by AMP deaminase: ampd1 (106941207), ampd2b (106946553), ampd3a (106946800), ampd2a (106950172), 106952454.
2. IMP <=> Inosine. IMP + H2O <=> Inosine + Orthophosphate (R01126, EC 3.1.3.5). Catalysed by 5'-nucleotidase: nt5c2a (106934849), 106939048, nt5c1aa (106945650), nt5c2b (106945659), 106952280, nt5m (106957226), nt5c2l1 (106958394), 106962956; 5'-nucleotidase: nt5e (106961014).
